1496.897 (emmamglass/PATHGENN): Fatty acid biosynthesis
Organism: Clostridioides difficile
33 reactions and 16 genes.
The model file names no subsystems; reactions are grouped by the subsystem or pathway that their identifiers have in BiGG, VMH, KEGG or MetaCyc, so a group may be only a fragment of its pathway.
Gene identifiers with a prefix, such as cdf:CD630_19390, appear to be sequence matches in KEGG and can belong to other species.

reaction | equation | compartment | EC | gene rule | PMID
ACCOACr | H2CO3 + ATP + Acetyl-CoA => Malonyl-CoA + ADP + Phosphate + H+ | cytosol | 6.4.1.2 | cdf:CD630_19390 or cdf:CD630_19370 or cdf:CD630_19380 or cdf:CD630_19360 | -
FabD | H+ + Malonyl-CoA + ACP <=> Malonyl-acyl-carrierprotein- + CoA | cytosol | 2.3.1.39, 2.3.1.85, 2.3.1.86 | cdf:CD630_11810 | -
3-oxo-hexanoyl-[acyl-carrier protein] synthase | Butyryl-ACP + Malonyl-acyl-carrierprotein- <=> CO2 + 3-Oxohexanoyl-[acp] + ACP | cytosol | 2.3.1.179, 2.3.1.180, 2.3.1.41 | cdf:CD630_11840 | -
3-Hydroxyhexanoyl-[Acyl-Carrier Protein] Reductase | D-3-Hydroxyhexanoyl-[acp] + NADP <=> 3-Oxohexanoyl-[acp] + NADPH | cytosol | 1.1.1.100, 2.3.1.85, 2.3.1.86 | cdf:CD630_25770 or dwd:DSCW_59070 or bhy:BHWA1_00910 or cdf:CD630_11820 | -
3-oxoacyl-[acyl-carrier-protein] synthase | Myristoyl-ACP + Malonyl-acyl-carrierprotein- <=> CO2 + 3-oxohexadecanoyl-acp + ACP | cytosol | 2.3.1.179, 2.3.1.180, 2.3.1.41 | cdf:CD630_11840 | -
(3R)-3-Hydroxypalmitoyl-[acyl-carrier-protein]:NADP+ oxidoreductase | R-3-hydroxypalmitoyl-acyl-carrierprotein- + NADP + 2 H+ <=> 3-oxohexadecanoyl-acp + NADPH | cytosol | 1.1.1.100, 2.3.1.85, 2.3.1.86 | cdf:CD630_25770 or dwd:DSCW_59070 or bhy:BHWA1_00910 or cdf:CD630_11820 | -
3-oxo-decanoyl-[acyl-carrier protein] synthase | Octanoyl-ACP + Malonyl-acyl-carrierprotein- <=> CO2 + 3-oxodecanoyl-acp + ACP | cytosol | 2.3.1.179, 2.3.1.180, 2.3.1.41 | cdf:CD630_11840 | -
(3R)-3-Hydroxydecanoyl-[acyl-carrier-protein]:NADP+ oxidoreductase | (R)-3-Hydroxydecanoyl-[acyl-carrier protein] + NADP <=> 3-oxodecanoyl-acp + NADPH + H+ | cytosol | 1.1.1.100, 2.3.1.85, 2.3.1.86 | cdf:CD630_25770 or dwd:DSCW_59070 or bhy:BHWA1_00910 or cdf:CD630_11820 | -
Beta-Ketoacyl-Acp Synthetase | Dodecanoyl-ACP + Malonyl-acyl-carrierprotein- <=> CO2 + 3-oxotetradecanoyl-acp + ACP | cytosol | 2.3.1.179, 2.3.1.180, 2.3.1.41 | cdf:CD630_11840 | -
3-Oxo-Meristoyl-[Acyl-Carrier Protein] Reductase | HMA + NADP <=> 3-oxotetradecanoyl-acp + NADPH | cytosol | 1.1.1.100, 2.3.1.85, 2.3.1.86 | cdf:CD630_25770 or dwd:DSCW_59070 or bhy:BHWA1_00910 or cdf:CD630_11820 | -
3-oxo-octanoyl-[acyl-carrier protein] synthase | H+ + Hexanoyl-ACP + Malonyl-acyl-carrierprotein- <=> CO2 + 3-oxooctanoyl-acp + ACP | cytosol | 2.3.1.179, 2.3.1.180, 2.3.1.41 | cdf:CD630_11840 | -
(3R)-3-Hydroxyoctanoyl-[acyl-carrier-protein]:NADP+ oxidoreductase | (R)-3-Hydroxyoctanoyl-[acyl-carrier protein] + NADP <=> 3-oxooctanoyl-acp + NADPH + H+ | cytosol | 1.1.1.100, 2.3.1.85, 2.3.1.86 | cdf:CD630_25770 or dwd:DSCW_59070 or bhy:BHWA1_00910 or cdf:CD630_11820 | -
Acetoacetyl-[Acyl-Carrier Protein] Synthase | Acetyl-ACP + Malonyl-acyl-carrierprotein- <=> CO2 + Acetoacetyl-ACP + ACP | cytosol | 2.3.1.179, 2.3.1.180, 2.3.1.41 | cdf:CD630_11840 | -
(3R)-3-Hydroxybutanoyl-[acyl-carrier protein]:NADP+ oxidoreductase | (R)-3-Hydroxybutanoyl-[acyl-carrier protein] + NADP <=> Acetoacetyl-ACP + NADPH | cytosol | 1.1.1.100, 2.3.1.85, 2.3.1.86 | cdf:CD630_25770 or dwd:DSCW_59070 or bhy:BHWA1_00910 or cdf:CD630_11820 | -
3-oxo-dodecanoyl-[acyl-carrier protein] synthase | Decanoyl-ACP + Malonyl-acyl-carrierprotein- <=> CO2 + 3-oxododecanoyl-acp + ACP | cytosol | 2.3.1.179, 2.3.1.180, 2.3.1.41 | cdf:CD630_11840 | -
3-Oxo-Dodecanoyl-[Acyl-Carrier Protein] Reductase | D-3-Hydroxydodecanoyl-[acp] + NADP <=> 3-oxododecanoyl-acp + NADPH | cytosol | 1.1.1.100, 2.3.1.85, 2.3.1.86 | cdf:CD630_25770 or dwd:DSCW_59070 or bhy:BHWA1_00910 or cdf:CD630_11820 | -
3-Oxoacyl-[Acyl-Carrier-Protein] Synthase Homolog | H+ + hexadecanoyl-acp + Malonyl-acyl-carrierprotein- <=> 3-Oxostearoyl-[acp] + CO2 + ACP | cytosol | 2.3.1.-, 2.3.1.179, 2.3.1.41 | cdf:CD630_11840 | -
acetyl-CoA:[acyl-carrier-protein] S-acetyltransferase | Acetyl-CoA + ACP <=> CoA + Acetyl-ACP | cytosol | 2.3.1.179, 2.3.1.180, 2.3.1.38 | - | -
Acyl-Coenzyme A Ligase | Palmitate + ATP + CoA => PPi + AMP + H+ + Palmitoyl-CoA | cytosol | 6.2.1.3 | bgm:CAL15_20670 or cdy:F3K33_18190 or csr:Cspa_c50310 or ipo:Ilyop_2170 | -
2enoyl-acp reductase (c4:0) | Butyryl-ACP + NAD <=> But-2-enoyl-[acyl-carrier protein] + NADH + 2 H+ | cytosol | 1.3.1.9, 2.3.1.86 | cdf:CD630_11800 | -
Crotonoyl-[Acyl-Carrier-Protein] Hydratase | (R)-3-Hydroxybutanoyl-[acyl-carrier protein] <=> H2O + But-2-enoyl-[acyl-carrier protein] | cytosol | 4.2.1.58 | cdf:CD630_01280 | -
C-acyltransferase(decarboxylating, oxoacyl- and enoyl-reducing) | NAD + Myristoyl-ACP <=> (2E)-Tetradecenoyl-[acp] + NADH + 2 H+ | cytosol | 1.3.1.9, 2.3.1.86 | cdf:CD630_11800 | -
Fatty-Acid Synthase | HMA <=> H2O + (2E)-Tetradecenoyl-[acp] | cytosol | 2.3.1.85, 2.3.1.86, 4.2.1.59 | cdf:CD630_01280 | -
Trans Dodec-2-Enoyl-[Acp] Reductase | Dodecanoyl-ACP + NAD <=> (2E)-Dodecenoyl-[acp] + NADH + 2 H+ | cytosol | 1.3.1.9, 2.3.1.86 | cdf:CD630_11800 | -
Fatty-Acid Synthase | D-3-Hydroxydodecanoyl-[acp] <=> H2O + (2E)-Dodecenoyl-[acp] | cytosol | 2.3.1.85, 2.3.1.86, 4.2.1.58 | cdf:CD630_01280 | -
2enoyl-acp reductase (c16:0) | hexadecanoyl-acp + NAD <=> (2E)-Hexadecenoyl-[acp] + NADH + H+ | cytosol | 1.3.1.9, 2.3.1.86 | cdf:CD630_11800 | -
Fatty-Acid Synthase | 2 H+ + R-3-hydroxypalmitoyl-acyl-carrierprotein- <=> H2O + (2E)-Hexadecenoyl-[acp] | cytosol | 2.3.1.85, 2.3.1.86, 4.2.1.61 | cdf:CD630_01280 | -
Trans Oct-2-Enoyl-[Acp] Reductase | NAD + Octanoyl-ACP <=> (2E)-Octenoyl-[acp] + NADH + H+ | cytosol | 1.3.1.9, 2.3.1.86 | cdf:CD630_11800 | -
Fatty-Acid Synthase | (R)-3-Hydroxyoctanoyl-[acyl-carrier protein] <=> H2O + (2E)-Octenoyl-[acp] | cytosol | 2.3.1.85, 2.3.1.86, 4.2.1.58 | cdf:CD630_01280 | -
2enoyl-acp reductase (c10:0) | Decanoyl-ACP + NAD <=> (2E)-Decenoyl-[acp] + NADH + 2 H+ | cytosol | 1.3.1.9, 2.3.1.86 | cdf:CD630_11800 | -
Fatty-Acid Synthase | (R)-3-Hydroxydecanoyl-[acyl-carrier protein] <=> H2O + H+ + (2E)-Decenoyl-[acp] | cytosol | 2.3.1.85, 2.3.1.86, 4.2.1.58 | cdf:CD630_01280 | -
Trans Hex-2-Enoyl-[Acp]-Reductase | Hexanoyl-ACP + NAD <=> (2E)-Hexenoyl-[acp] + NADH + H+ | cytosol | 1.3.1.9, 2.3.1.86 | cdf:CD630_11800 | -
Fatty-Acid Synthase | D-3-Hydroxyhexanoyl-[acp] <=> H2O + (2E)-Hexenoyl-[acp] | cytosol | 2.3.1.85, 2.3.1.86, 4.2.1.58 | cdf:CD630_01280 | -